# Cardiolipin Biosynthesis CL(10:0/i-17:0/i-19:0/20:0) (PW183713)

Organism: Homo sapiens
Category: Metabolic

## Description
Cardiolipin (CL) is an important component of the inner mitochondrial membrane where it constitutes about 20% of the total lipid composition. It is essential for the optimal function of numerous enzymes that are involved in mitochondrial energy metabolism (Wikipedia). Cardiolipin biosynthesis occurs mainly in the mitochondria, but there also exists an alternative synthesis route for CDP-diacylglycerol that takes place in the endoplasmic reticulum. This second route may supplement this pathway. All membrane-localized enzymes are coloured dark green in the image. First, dihydroxyacetone phosphate (or glycerone phosphate) from glycolysis is used by the cytosolic enzyme glycerol-3-phosphate dehydrogenase [NAD(+)] to synthesize sn-glycerol 3-phosphate. Second, the mitochondrial outer membrane enzyme glycerol-3-phosphate acyltransferase esterifies an acyl-group to the sn-1 position of sn-glycerol 3-phosphate to form 1-acyl-sn-glycerol 3-phosphate (lysophosphatidic acid or LPA). Third, the enzyme 1-acyl-sn-glycerol-3-phosphate acyltransferase converts LPA into phosphatidic acid (PA or 1,2-diacyl-sn-glycerol 3-phosphate) by esterifying an acyl-group to the sn-2 position of the glycerol backbone. PA is then transferred to the inner mitochondrial membrane to continue cardiolipin synthesis. Fourth, magnesium-dependent phosphatidate cytidylyltransferase catalyzes the conversion of PA into CDP-diacylglycerol. Fifth, CDP-diacylglycerol--glycerol-3-phosphate 3-phosphatidyltransferase synthesizes phosphatidylglycerophosphate (PGP). Sixth, phosphatidylglycerophosphatase and protein-tyrosine phosphatase dephosphorylates PGP to form phosphatidylglycerol (PG). Last, cardiolipin synthase catalyzes the synthesis of cardiolipin by transferring a phosphatidyl group from a second CDP-diacylglycerol to PG. It requires a divalent metal cation cofactor.

## References
PMID 16678169, PMID 21173190, PMID 22409430, PMID 18238778, PMID 16460752